Stanieria-Cyanosphaera (paromita98/RECONSTRUCTION-OF-GENOME-SCALE-METABOLIC-MODEL): threo-tetrahydrobiopterin biosynthesis
Organism: Stanieria cyanosphaera
7 reactions and 1 gene.

- H2O + GTP -> 2 H+ + Formate + 7,8-Dihydroneopterin 3'-triphosphate in the cytosol. GTP 7,8-8,9-dihydrolase (EC 3.5.4.16), encoded by NC_019748_1_4242135_4242677.
- H2O + Formamidopyrimidine nucleoside triphosphate <-> H+ + Formate + 2,5-Diaminopyrimidine nucleoside triphosphate in the cytosol. formamidopyrimidine nucleoside triphosphate amidohydrolase (EC 3.5.4.16), encoded by NC_019748_1_4242135_4242677.
- 2,5-Diaminopyrimidine nucleoside triphosphate <-> 2,5-Diamino-6-(5'-triphosphoryl-3',4'-trihydroxy-2'-oxopentyl)- amino-4-oxopyrimidine in the cytosol. 2,5-Diaminopyrimidine nucleoside triphosphate mutase (EC 3.5.4.16), encoded by NC_019748_1_4242135_4242677.
- 2,5-Diamino-6-(5'-triphosphoryl-3',4'-trihydroxy-2'-oxopentyl)- amino-4-oxopyrimidine -> H2O + 7,8-Dihydroneopterin 3'-triphosphate in the cytosol. 2-Amino-4-hydroxy-6-(erythro-1,2,3-trihydroxypropyl) dihydropteridine triphosphate hydrolase (EC 3.5.4.16), encoded by NC_019748_1_4242135_4242677.
- 7,8-Dihydroneopterin 3'-triphosphate <-> Triphosphate + 6-Pyruvoyltetrahydropterin in the cytosol. 2-amino-4-hydroxy-6-(erythro-1,2,3-trihydroxypropyl) dihydropteridine triphosphate lyase (EC 4.2.3.12, 4.6.1.10), no gene assigned.
- NADP + 6-Lactoyl-5,6,7,8-tetrahydropterin <-> H+ + NADPH + 6-Pyruvoyltetrahydropterin in the cytosol. 6-Lactoyl-5,6,7,8-tetrahydropterin:NADP+ 2'-oxidoreductase (EC 1.1.1.153), no gene assigned.
- H2O + GTP -> H+ + Formamidopyrimidine nucleoside triphosphate in the cytosol. GTP 8,9-hydrolase (EC 3.5.4.16), encoded by NC_019748_1_4242135_4242677.